AGORA2 Streptococcus salivarius 57 I: Methionine and cysteine metabolism
Organism: Streptococcus salivarius 57 I
25 reactions and 24 genes.

1. homoserine O-trans-acetylase, EC 2.3.1.31
   Acetyl-CoA + L-homoserine <=> O-Acetyl-L-homoserine + CoA  (cytosol)

2. O-acetylhomoserine (thiol)-lyase, EC 2.5.1.49
   O-Acetyl-L-homoserine + Hydrogen sulfide => Acetate + H+ + L-homocysteine  (cytosol)
   Genes: 1046629.4.946.peg

3. O-Acetyl-L-homoserine acetate-lyase, EC 2.5.1.49
   O-Acetyl-L-homoserine + Reduced thioredoxin + thiosulfate(2-) <=> Acetate + H+ + L-homocysteine + Sulfite + Oxidized thioredoxin  (cytosol)
   Genes: Streptococcus_salivarius_57_I__.RAST.CDS.982

4. cysteine synthase (Thiosulfate), EC 2.5.1.47
   O-Acetyl-L-serine + Reduced thioredoxin + thiosulfate(2-) <=> Acetate + L-cysteine + H+ + Sulfite + Oxidized thioredoxin  (cytosol)
   Genes: Streptococcus_salivarius_57_I__.RAST.CDS.1670

5. Cysteine Desulfhydrase, EC 4.4.1.1
   L-cysteine + H2O => Hydrogen sulfide + Ammonium + Pyruvate  (cytosol)
   Genes: Streptococcus_salivarius_57_I__.RAST.CDS.1187

6. cysteine synthase, EC 2.5.1.47
   O-Acetyl-L-serine + Hydrogen sulfide => Acetate + L-cysteine + H+  (cytosol)
   Genes: 1046629.4.1618_5.peg

7. O-Acetyl-L-homoserine succinate-lyase (adding cysteine), EC 2.5.1.48
   O-Acetyl-L-homoserine + L-cysteine => Acetate + L-cystathionine + H+  (cytosol)
   Genes: 1046629.4.1632.peg

8. cystathionine b-lyase, EC 4.4.1.8
   L-cystathionine + H2O => L-homocysteine + Ammonium + Pyruvate  (cytosol)
   Genes: 1046629.4.1142_18.peg

9. Cystathionine Beta-Synthase, EC 4.2.1.22
   L-homocysteine + L-serine => L-cystathionine + H2O  (cytosol)
   Genes: 1046629.4.1618_5.peg

10. O-succinylhomoserine lyase reversible, EC 4.2.99.9
   L-cysteine + O-Succinyl-L-homoserine <=> L-cystathionine + H+ + Succinate  (cytosol)
   Genes: Streptococcus_salivarius_57_I__.RAST.CDS.1684

11. homocysteine S-methyltransferase, EC 2.1.1.10
   S-Adenosyl-L-methionine + L-homocysteine => S-Adenosyl-L-homocysteine + H+ + L-methionine  (cytosol)
   Genes: 1046629.4.1391.peg

12. Methyltransferase, EC 2.1.1.-
   5 Methyltetrahydropteroyltri L glutamate + S-Adenosyl-L-homocysteine + H+ <=> S-Adenosyl-L-methionine + Tetrahydropteroyltri L glutamate  (cytosol)
   Genes: Streptococcus_salivarius_57_I__.RAST.CDS.842 or Streptococcus_salivarius_57_I__.RAST.CDS.53 or Streptococcus_salivarius_57_I__.RAST.CDS.922

13. S-adenosylhomocysteine nucleosidase reversible, EC 3.2.2.9
   S-Adenosyl-L-homocysteine + H2O <=> Adenine + S-Ribosyl-L-homocysteine  (cytosol)
   Genes: Streptococcus_salivarius_57_I__.RAST.CDS.1460 and Streptococcus_salivarius_57_I__.RAST.CDS.1460

14. S-ribosylhomocysteine cleavage enzyme, EC 4.4.1.21
   S-Ribosyl-L-homocysteine => 4,5-dihydroxy-2,3-pentanedione + L-homocysteine  (cytosol)
   Genes: Streptococcus_salivarius_57_I__.RAST.CDS.1643

15. Homocysteine Methyltransferase, EC 2.1.1.10
   L-homocysteine + S-Methyl-L-methionine => H+ + 2 L-methionine  (cytosol)
   Genes: Streptococcus_salivarius_57_I__.RAST.CDS.1442

16. Methionine Adenosyltransferase, EC 2.5.1.6
   ATP + H2O + L-methionine => S-Adenosyl-L-methionine + phosphate + Diphosphate  (cytosol)
   Genes: Streptococcus_salivarius_57_I__.RAST.CDS.1127

17. L-methionine-S-oxide reductase, reversible, EC 1.8.4.13, 1.8.4.14
   L-Methionine Sulfoxide + Reduced thioredoxin <=> H2O + L-methionine + Oxidized thioredoxin  (cytosol)
   Genes: Streptococcus_salivarius_57_I__.RAST.CDS.751

18. Methionine Synthase, EC 2.1.1.13
   5-Methyltetrahydrofolate + L-homocysteine => H+ + L-methionine + 5,6,7,8-Tetrahydrofolate  (cytosol)

19. 5 methyltetrahydropteroyltriglutamate homocysteine S methyltransferase, EC 2.1.1.14
   5 Methyltetrahydropteroyltri L glutamate + L-homocysteine => L-methionine + Tetrahydropteroyltri L glutamate  (cytosol)
   Genes: 1046629.4.811_18.peg

20. O-succinylhomoserine lyase (H2S), irreversible, EC 4.2.99.9
   Hydrogen sulfide + O-Succinyl-L-homoserine => H+ + L-homocysteine + Succinate  (cytosol)
   Genes: Streptococcus_salivarius_57_I__.RAST.CDS.982

21. homoserine O-succinyltransferase, EC 2.3.1.46
   L-homoserine + Succinyl-CoA => CoA + O-Succinyl-L-homoserine  (cytosol)
   Genes: 1046629.4.1135.peg

22. O-succinylhomoserine lyase (elimination)
   H2O + O-Succinyl-L-homoserine => 2-Oxobutanoate + H+ + Ammonium + Succinate  (cytosol)
   Genes: Streptococcus_salivarius_57_I__.RAST.CDS.1684

23. Serine acetyltransferase (EC 2.3.1.30)
   Acetyl-CoA + L-serine => O-Acetyl-L-serine + CoA  (cytosol)
   Genes: 1046629.4.160_3.peg or 1046629.4.1850_1.peg

24. 2-keto-4-methylthiobutyrate transamination, EC 2.6.1.5, 2.6.1.57
   2-keto-4-methylthiobutyrate + L-glutamate => 2-Oxoglutarate + L-methionine  (cytosol)
   Genes: Streptococcus_salivarius_57_I__.RAST.CDS.1557

25. L-Serine Ammonia-Lyase Ec:4.3.1.17
   L-serine => Ammonium + Pyruvate  (cytosol)
   Genes: Streptococcus_salivarius_57_I__.RAST.CDS.788 and Streptococcus_salivarius_57_I__.RAST.CDS.787

Genes: Streptococcus_salivarius_57_I__.RAST.CDS.842, Streptococcus_salivarius_57_I__.RAST.CDS.53, Streptococcus_salivarius_57_I__.RAST.CDS.922, Streptococcus_salivarius_57_I__.RAST.CDS.1460, 1046629.4.946.peg, Streptococcus_salivarius_57_I__.RAST.CDS.982, Streptococcus_salivarius_57_I__.RAST.CDS.1187, 1046629.4.1618_5.peg, Streptococcus_salivarius_57_I__.RAST.CDS.1670, 1046629.4.1142_18.peg, 1046629.4.1391.peg, Streptococcus_salivarius_57_I__.RAST.CDS.1442, 1046629.4.1135.peg, Streptococcus_salivarius_57_I__.RAST.CDS.1127, 1046629.4.1632.peg, Streptococcus_salivarius_57_I__.RAST.CDS.751, 1046629.4.811_18.peg, Streptococcus_salivarius_57_I__.RAST.CDS.1643, 1046629.4.160_3.peg, 1046629.4.1850_1.peg, Streptococcus_salivarius_57_I__.RAST.CDS.1684, Streptococcus_salivarius_57_I__.RAST.CDS.1557, Streptococcus_salivarius_57_I__.RAST.CDS.788, Streptococcus_salivarius_57_I__.RAST.CDS.787